Pathway: Amino sugar and nucleotide sugar metabolism - Sulfurospirillum diekertiae JPD-1
KEGG pathway sulj00520
Organism: Sulfurospirillum diekertiae JPD-1 (Prokaryotes > Bacteria > Campylobacterota > Sulfurospirillum)
Derived from the reference map by orthology, which does not show that the pathway is active here.
Class: Metabolism > Glycan biosynthesis and metabolism

UDP-MurNAc biosynthesis, Fru-6P => UDP-MurNAc (module M00995, complete in this genome):
(1) D-Fructose 6-phosphate => D-Glucosamine 6-phosphate. L-Glutamine + D-Fructose 6-phosphate <=> L-Glutamate + D-Glucosamine 6-phosphate (R00768, EC 2.6.1.16). Catalysed by glutamine---fructose-6-phosphate transaminase (isomerizing): SJPD1_2131.
(2) D-Glucosamine 6-phosphate <=> alpha-D-Glucosamine 1-phosphate. alpha-D-Glucosamine 1-phosphate <=> D-Glucosamine 6-phosphate (R02060, EC 5.4.2.10). Catalysed by phosphoglucosamine mutase: SJPD1_0110.
(3) alpha-D-Glucosamine 1-phosphate => N-Acetyl-alpha-D-glucosamine 1-phosphate. Acetyl-CoA + alpha-D-Glucosamine 1-phosphate <=> CoA + N-Acetyl-alpha-D-glucosamine 1-phosphate (R05332, EC 2.3.1.157). Catalysed by bifunctional UDP-N-acetylglucosamine pyrophosphorylase / glucosamine-1-phosphate N-acetyltransferase: SJPD1_1390.
(4) N-Acetyl-alpha-D-glucosamine 1-phosphate => UDP-N-acetyl-alpha-D-glucosamine. UTP + N-Acetyl-alpha-D-glucosamine 1-phosphate <=> Diphosphate + UDP-N-acetyl-alpha-D-glucosamine (R00416, EC 2.7.7.23). Catalysed by bifunctional UDP-N-acetylglucosamine pyrophosphorylase / glucosamine-1-phosphate N-acetyltransferase: SJPD1_1390.
(5) UDP-N-acetyl-alpha-D-glucosamine => UDP-N-acetyl-3-(1-carboxyvinyl)-D-glucosamine. Phosphoenolpyruvate + UDP-N-acetyl-alpha-D-glucosamine <=> UDP-N-acetyl-3-(1-carboxyvinyl)-D-glucosamine + Orthophosphate (R00660, EC 2.5.1.7). Catalysed by UDP-N-acetylglucosamine 1-carboxyvinyltransferase: SJPD1_1634.
(6) UDP-N-acetyl-3-(1-carboxyvinyl)-D-glucosamine => UDP-N-acetylmuramate. UDP-N-acetylmuramate + NAD+ <=> UDP-N-acetyl-3-(1-carboxyvinyl)-D-glucosamine + NADH + H+ (R03191, EC 1.3.1.98). Catalysed by UDP-N-acetylmuramate dehydrogenase: SJPD1_2813. Alternatively: UDP-N-acetylmuramate + NADP+ <=> UDP-N-acetyl-3-(1-carboxyvinyl)-D-glucosamine + NADPH + H+ (R03192, EC 1.3.1.98). Catalysed by UDP-N-acetylmuramate dehydrogenase: SJPD1_2813.

UDP-Glc biosynthesis, Glc => UDP-Glc (module M00549, partly present):
(1) alpha-D-Glucose => alpha-D-Glucose 6-phosphate. Reaction R01786 or R02189. No gene is listed for this step.
(2) alpha-D-Glucose 6-phosphate <=> D-Glucose 1-phosphate. D-Glucose 1-phosphate <=> alpha-D-Glucose 6-phosphate (R00959, EC 5.4.2.2). Catalysed by phosphomannomutase / phosphoglucomutase: SJPD1_2241.
(3) D-Glucose 1-phosphate <=> UDP-glucose. UTP + D-Glucose 1-phosphate <=> Diphosphate + UDP-glucose (R00289, EC 2.7.7.9). Catalysed by UTP--glucose-1-phosphate uridylyltransferase: SJPD1_0077.

Further reactions:
D-Mannose 6-phosphate <=> D-Mannose 1-phosphate (R01818, EC 5.4.2.8). Catalysed by phosphomannomutase / phosphoglucomutase: SJPD1_2241.
Chitobiose => N-Acetyl-D-glucosamine. Chitobiose + H2O <=> 2 N-Acetyl-D-glucosamine (R00022, EC 3.2.1.52). Catalysed by beta-N-acetylhexosaminidase: SJPD1_1383, SJPD1_2738.
alpha-D-Glucose 6-phosphate <=> beta-D-Fructose 6-phosphate (R02740, EC 5.3.1.9). Catalysed by glucose-6-phosphate isomerase: SJPD1_1398.
alpha-D-Glucose 6-phosphate <=> D-Fructose 6-phosphate (R13199, EC 5.3.1.9). Catalysed by glucose-6-phosphate isomerase: SJPD1_1398.
D-Glucose 1-phosphate <=> CDP-glucose. CTP + D-Glucose 1-phosphate <=> Diphosphate + CDP-glucose (R00956, EC 2.7.7.33). Catalysed by glucose-1-phosphate cytidylyltransferase: SJPD1_2235.

Other genes on the map:
SJPD1_2062: UDP-2-acetamido-2-deoxy-3-oxo-D-glucuronate aminotransferase [K13017; EC 2.6.1.98]
SJPD1_2792: UDP-N-acetylglucosamine 4,6-dehydratase (inverting) [K15894; EC 4.2.1.115]
SJPD1_2793: UDP-4-amino-4,6-dideoxy-N-acetyl-beta-L-altrosamine transaminase [K15895; EC 2.6.1.92]
SJPD1_2796: putative pseudoaminic acid biosynthesis N-acetyltransferase [K15896; EC 2.3.1.202]
SJPD1_2795: UDP-2,4-diacetamido-2,4, 6-trideoxy-beta-L-altropyranose hydrolase [K15897; EC 3.6.1.57]
SJPD1_2797: pseudaminic acid synthase [K15898; EC 2.5.1.97]
SJPD1_2794: pseudaminic acid cytidylyltransferase [K15899; EC 2.7.7.81]
SJPD1_2234: CDP-glucose 4,6-dehydratase [K01709; EC 4.2.1.45]
SJPD1_2231: lipopolysaccharide biosynthesis protein RfbH [K12452; EC 1.17.1.1]

Modules complete in this genome:
UDP-GlcNAc biosynthesis, prokaryotes, Fru-6P => UDP-GlcNAc (M00909)
UDP-MurNAc biosynthesis, Fru-6P => UDP-MurNAc (M00995)
